sucrose biosynthesis II in Akkermansia muciniphila
Subsystem of Generated by homology with MetaCyc database (JunGeng/Microbiota-D3), a genome-scale metabolic model of Akkermansia muciniphila. It holds 4 reactions and 5 genes.

1. glucokinase;alpha-D-glucopyranose 6-kinase;ATP:D-glucose 6-phosphotransferase;hexokinase, EC 2.7.1.1, 2.7.1.2
   ATP + D-Glucose => ADP + D-glucose-6-phosphate + H+  (system)
   Genes: GOZ73_RS00565 [WP_012419157.1] or WP_012420135.1

2. phosphoglucomutase;alpha-phosphoglucomutase, EC 5.4.2.2
   alpha-D-glucopyranose 1-phosphate <=> D-glucose-6-phosphate  (system)
   Genes: WP_042448559.1

3. phosphohexose isomerase;phosphoglucose isomerase;glucose-6-phosphate isomerase;Glucose-6-phosphate isomerase;glucose 6-phosphate isomerase, EC 5.3.1.9
   D-glucose-6-phosphate <=> beta-D-fructofuranose 6-phosphate  (system)
   Genes: WP_012421002.1

4. UTP-glucose-1-phosphate uridylyltransferase;UTP--glucose-1-phosphate uridylyltransferase;UDP-glucose pyrophosphorylase;UTPmdashglucose-1-phosphate uridylyltransferase;UTP:glucose-1-phosphate uridylyltransferase;UDP-galactose/glucose pyrophosphorylase;UDP-D-glucose pyrophosphorylase, EC 2.7.7.64, 2.7.7.9
   alpha-D-glucopyranose 1-phosphate + H+ + UTP <=> UDP-alpha-D-glucose + diphosphate  (system)
   Genes: WP_012420773.1
   Evidence: PMID 16829585